Organism: Grimontia hollisae CIP 101886
Category: Metabolite Pathway / Metabolic
Propagated by homology from SMP0001067

## Summary
Phospholipids are membrane components in E. coli. The major phospholipids of E. coli are phosphatidylethanolamine, phosphatidylglycerol, and cardiolipin. All phospholipids contain sn-glycerol-3-phosphate esterified with fatty acids at the sn-1 and sn-2 positions. The reaction starts from a glycerone phosphate (dihydroxyacetone phosphate) produced in glycolysis. The glycerone phosphate is transformed into an sn-glycerol 3-phosphate (glycerol 3 phosphate) by NADPH-driven glycerol-3-phosphate dehydrogenase. sn-Glycerol 3-phosphate is transformed to a 1-acyl-sn-glycerol 3-phosphate (lysophosphatidic acid). This can be achieved by an sn-glycerol-3-phosphate acyltransferase that interacts either with a long-chain acyl-CoA or with an acyl-[acp]. The 1-acyl-sn-glycerol 3-phosphate is transformed into a 1,2-diacyl-sn-glycerol 3-phosphate (phosphatidic acid) through a 1-acylglycerol-3-phosphate O-acyltransferase. This compound is then converted into a CPD-diacylglycerol through a CTP phosphatidate cytididyltransferase. CPD-diacylglycerol can be transformed either into an L-1-phosphatidylserine or an L-1-phosphatidylglycerol-phosphate through a phosphatidylserine synthase or a phosphatidylglycerophosphate synthase, respectively. The L-1-phosphatidylserine transforms into L-1-phosphatidylethanolamine through a phosphatidylserine decarboxylase. On the other hand, L-1-phosphatidylglycerol-phosphate gets transformed into an L-1-phosphatidyl-glycerol through a phosphatidylglycerophosphatase. These 2 products combine to produce a cardiolipin and an ethanolamine. The L-1 phosphatidyl-glycerol can also interact with cardiolipin synthase resulting in a glycerol and a cardiolipin.

## Proteins
Glycerol-3-phosphate dehydrogenase [NAD(P)+]; 1-acyl-sn-glycerol-3-phosphate acyltransferase; Phosphatidate cytidylyltransferase; CDP-diacylglycerol--serine O-phosphatidyltransferase; Phosphatidylserine decarboxylase proenzyme; CDP-diacylglycerol--glycerol-3-phosphate 3-phosphatidyltransferase; Phosphatidylglycerophosphatase A; Cardiolipin synthase; Cardiolipin synthase A; Pyruvate dehydrogenase

## Genes in the diagram
gpsA, VHA_001155, VHA_001975, VHA_003507, VHA_000327, psd, VHA_001244, VHA_001347, VHA_001755, VHA_002334, clsA

## Metabolites
11,12-Methyleneoctadecanoyl-CoA; acyl-[acp] ; a holo-[acyl-carrier protein]; CDP-DG(14:0/19:0cycw7); CL(14:0/19:0cycw7/14:0/19:0cycw7); Cytidine monophosphate; Cytidine triphosphate; Dihydroxyacetone phosphate; diphosphate; Ethanolamine; Glycerol; Glycerol 3-phosphate; L-Serine; LysoPA(14:0/0:0); NADP; NADPH; PA(14:0/19:0cycw7); PE(14:0/19:0cycw7); PG(14:0/19:0cycw7); PGP(14:0/19:0cycw7); PS(14:0/19:0cycw7); Tetradecanoyl-CoA 

## Reactions among these elements
1. 2 PG(14:0/19:0cycw7) => Glycerol + CL(14:0/19:0cycw7/14:0/19:0cycw7); catalyst: cardiolipin synthase

Pathway: Phospholipid Biosynthesis CL(14:0/19:0cycw7/14:0/19:0cycw7) (SMP0633639)